# Metabolic pathways - Streptomyces griseus (part 1 of 9)
KEGG pathway sgr01100
Organism: Streptomyces griseus (Prokaryotes > Bacteria > Actinomycetota > Streptomyces)
Genes are placed on KEGG's reference pathway by orthology. The organism may not use every step.
Class: Pathway map

beta-Oxidation (module M00087, complete in this genome)
1) Palmitoyl-CoA <=> trans-Hexadec-2-enoyl-CoA. Palmitoyl-CoA + FAD <=> trans-Hexadec-2-enoyl-CoA + FADH2 (R01279, EC 1.3.3.6, 1.3.8.7, 1.3.8.8). Catalysed by acyl-CoA oxidase: SGR_142, SGR_6404, SGR_6637; acyl-CoA dehydrogenase: SGR_1563, SGR_5810, SGR_6453; long-chain-acyl-CoA dehydrogenase: SGR_4769, SGR_995.
2) trans-Hexadec-2-enoyl-CoA <=> (S)-3-Hydroxyhexadecanoyl-CoA. (S)-3-Hydroxyhexadecanoyl-CoA <=> trans-Hexadec-2-enoyl-CoA + H2O (R04738, EC 4.2.1.17). Catalysed by enoyl-CoA hydratase: SGR_1217, SGR_1219, SGR_2087, SGR_3090, SGR_329, SGR_5500, SGR_6832; 3-hydroxyacyl-CoA dehydrogenase / enoyl-CoA hydratase / 3-hydroxybutyryl-CoA epimerase: SGR_993.
3) (S)-3-Hydroxyhexadecanoyl-CoA <=> 3-Oxopalmitoyl-CoA. (S)-3-Hydroxyhexadecanoyl-CoA + NAD+ <=> 3-Oxopalmitoyl-CoA + NADH + H+ (R04737, EC 1.1.1.35). Catalysed by 3-hydroxyacyl-CoA dehydrogenase / enoyl-CoA hydratase / 3-hydroxybutyryl-CoA epimerase: SGR_993.
4) 3-Oxopalmitoyl-CoA <=> Tetradecanoyl-CoA + Acetyl-CoA. Tetradecanoyl-CoA + Acetyl-CoA <=> CoA + 3-Oxopalmitoyl-CoA (R03991, EC 2.3.1.16). Catalysed by acetyl-CoA acyltransferase: SGR_5170, SGR_5494, SGR_1477, SGR_5204.
5) Tetradecanoyl-CoA <=> trans-Tetradec-2-enoyl-CoA. Tetradecanoyl-CoA + FAD <=> trans-Tetradec-2-enoyl-CoA + FADH2 (R03990, EC 1.3.3.6, 1.3.8.7, 1.3.8.8). Catalysed by acyl-CoA oxidase: SGR_142, SGR_6404, SGR_6637; acyl-CoA dehydrogenase: SGR_1563, SGR_5810, SGR_6453; long-chain-acyl-CoA dehydrogenase: SGR_4769, SGR_995.
6) trans-Tetradec-2-enoyl-CoA <=> (S)-3-Hydroxytetradecanoyl-CoA. (S)-3-Hydroxytetradecanoyl-CoA <=> trans-Tetradec-2-enoyl-CoA + H2O (R04740, EC 4.2.1.17). Catalysed by enoyl-CoA hydratase: SGR_1217, SGR_1219, SGR_2087, SGR_3090, SGR_329, SGR_5500, SGR_6832; 3-hydroxyacyl-CoA dehydrogenase / enoyl-CoA hydratase / 3-hydroxybutyryl-CoA epimerase: SGR_993.
7) (S)-3-Hydroxytetradecanoyl-CoA <=> 3-Oxotetradecanoyl-CoA. (S)-3-Hydroxytetradecanoyl-CoA + NAD+ <=> 3-Oxotetradecanoyl-CoA + NADH (R04739, EC 1.1.1.35). Catalysed by 3-hydroxyacyl-CoA dehydrogenase / enoyl-CoA hydratase / 3-hydroxybutyryl-CoA epimerase: SGR_993.
8) 3-Oxotetradecanoyl-CoA <=> Lauroyl-CoA + Acetyl-CoA. Lauroyl-CoA + Acetyl-CoA <=> CoA + 3-Oxotetradecanoyl-CoA (R03858, EC 2.3.1.16). Catalysed by acetyl-CoA acyltransferase: SGR_5170, SGR_5494, SGR_1477, SGR_5204.
9) Lauroyl-CoA <=> 2-trans-Dodecenoyl-CoA. Lauroyl-CoA + FAD <=> 2-trans-Dodecenoyl-CoA + FADH2 (R03857, EC 1.3.3.6, 1.3.8.7, 1.3.8.8). Catalysed by acyl-CoA oxidase: SGR_142, SGR_6404, SGR_6637; acyl-CoA dehydrogenase: SGR_1563, SGR_5810, SGR_6453; long-chain-acyl-CoA dehydrogenase: SGR_4769, SGR_995.
10) 2-trans-Dodecenoyl-CoA <=> (S)-3-Hydroxydodecanoyl-CoA. (S)-3-Hydroxydodecanoyl-CoA <=> 2-trans-Dodecenoyl-CoA + H2O (R04170, EC 4.2.1.17). Catalysed by enoyl-CoA hydratase: SGR_1217, SGR_1219, SGR_2087, SGR_3090, SGR_329, SGR_5500, SGR_6832; 3-hydroxyacyl-CoA dehydrogenase / enoyl-CoA hydratase / 3-hydroxybutyryl-CoA epimerase: SGR_993.
11) (S)-3-Hydroxydodecanoyl-CoA <=> 3-Oxododecanoyl-CoA. (S)-3-Hydroxydodecanoyl-CoA + NAD+ <=> 3-Oxododecanoyl-CoA + NADH + H+ (R04741, EC 1.1.1.35). Catalysed by 3-hydroxyacyl-CoA dehydrogenase / enoyl-CoA hydratase / 3-hydroxybutyryl-CoA epimerase: SGR_993.
12) 3-Oxododecanoyl-CoA <=> Decanoyl-CoA + Acetyl-CoA. Decanoyl-CoA + Acetyl-CoA <=> CoA + 3-Oxododecanoyl-CoA (R04742, EC 2.3.1.16). Catalysed by acetyl-CoA acyltransferase: SGR_5170, SGR_5494, SGR_1477, SGR_5204.
13) Decanoyl-CoA <=> trans-Dec-2-enoyl-CoA. Decanoyl-CoA + FAD <=> trans-Dec-2-enoyl-CoA + FADH2 (R04754, EC 1.3.3.6, 1.3.8.7, 1.3.8.8). Catalysed by acyl-CoA oxidase: SGR_142, SGR_6404, SGR_6637; acyl-CoA dehydrogenase: SGR_1563, SGR_5810, SGR_6453; long-chain-acyl-CoA dehydrogenase: SGR_4769, SGR_995.
14) trans-Dec-2-enoyl-CoA <=> (S)-Hydroxydecanoyl-CoA. (S)-Hydroxydecanoyl-CoA <=> trans-Dec-2-enoyl-CoA + H2O (R04744, EC 4.2.1.17). Catalysed by enoyl-CoA hydratase: SGR_1217, SGR_1219, SGR_2087, SGR_3090, SGR_329, SGR_5500, SGR_6832; 3-hydroxyacyl-CoA dehydrogenase / enoyl-CoA hydratase / 3-hydroxybutyryl-CoA epimerase: SGR_993.
15) (S)-Hydroxydecanoyl-CoA <=> 3-Oxodecanoyl-CoA. Reaction R04743. No gene is listed for this step.
16) 3-Oxodecanoyl-CoA <=> Octanoyl-CoA + Acetyl-CoA. Octanoyl-CoA + Acetyl-CoA <=> CoA + 3-Oxodecanoyl-CoA (R03778, EC 2.3.1.16). Catalysed by acetyl-CoA acyltransferase: SGR_5170, SGR_5494, SGR_1477, SGR_5204.
17) Octanoyl-CoA <=> trans-Oct-2-enoyl-CoA. Octanoyl-CoA + FAD <=> trans-Oct-2-enoyl-CoA + FADH2 (R03777, EC 1.3.3.6, 1.3.8.7, 1.3.8.8). Catalysed by acyl-CoA oxidase: SGR_142, SGR_6404, SGR_6637; acyl-CoA dehydrogenase: SGR_1563, SGR_5810, SGR_6453; long-chain-acyl-CoA dehydrogenase: SGR_4769, SGR_995.
18) trans-Oct-2-enoyl-CoA <=> (S)-3-Hydroxyoctanoyl-CoA. (S)-3-Hydroxyoctanoyl-CoA <=> trans-Oct-2-enoyl-CoA + H2O (R04746, EC 4.2.1.17). Catalysed by enoyl-CoA hydratase: SGR_1217, SGR_1219, SGR_2087, SGR_3090, SGR_329, SGR_5500, SGR_6832; 3-hydroxyacyl-CoA dehydrogenase / enoyl-CoA hydratase / 3-hydroxybutyryl-CoA epimerase: SGR_993.
19) (S)-3-Hydroxyoctanoyl-CoA <=> 3-Oxooctanoyl-CoA. (S)-3-Hydroxyoctanoyl-CoA + NAD+ <=> 3-Oxooctanoyl-CoA + NADH + H+ (R04745, EC 1.1.1.35). Catalysed by 3-hydroxyacyl-CoA dehydrogenase / enoyl-CoA hydratase / 3-hydroxybutyryl-CoA epimerase: SGR_993.
20) 3-Oxooctanoyl-CoA <=> Hexanoyl-CoA + Acetyl-CoA. Hexanoyl-CoA + Acetyl-CoA <=> CoA + 3-Oxooctanoyl-CoA (R04747, EC 2.3.1.16). Catalysed by acetyl-CoA acyltransferase: SGR_5170, SGR_5494, SGR_1477, SGR_5204.
21) Hexanoyl-CoA <=> trans-Hex-2-enoyl-CoA. Hexanoyl-CoA + FAD <=> trans-Hex-2-enoyl-CoA + FADH2 (R04751, EC 1.3.3.6, 1.3.8.7, 1.3.8.8). Catalysed by acyl-CoA oxidase: SGR_142, SGR_6404, SGR_6637; acyl-CoA dehydrogenase: SGR_1563, SGR_5810, SGR_6453; long-chain-acyl-CoA dehydrogenase: SGR_4769, SGR_995.
22) trans-Hex-2-enoyl-CoA <=> (S)-Hydroxyhexanoyl-CoA. (S)-Hydroxyhexanoyl-CoA <=> trans-Hex-2-enoyl-CoA + H2O (R04749, EC 4.2.1.17). Catalysed by enoyl-CoA hydratase: SGR_1217, SGR_1219, SGR_2087, SGR_3090, SGR_329, SGR_5500, SGR_6832; 3-hydroxyacyl-CoA dehydrogenase / enoyl-CoA hydratase / 3-hydroxybutyryl-CoA epimerase: SGR_993.
23) (S)-Hydroxyhexanoyl-CoA <=> 3-Oxohexanoyl-CoA. (S)-Hydroxyhexanoyl-CoA + NAD+ <=> 3-Oxohexanoyl-CoA + NADH + H+ (R04748, EC 1.1.1.35). Catalysed by 3-hydroxyacyl-CoA dehydrogenase / enoyl-CoA hydratase / 3-hydroxybutyryl-CoA epimerase: SGR_993.
24) 3-Oxohexanoyl-CoA <=> Butanoyl-CoA + Acetyl-CoA. Acetyl-CoA + Butanoyl-CoA <=> CoA + 3-Oxohexanoyl-CoA (R01177, EC 2.3.1.16, 2.3.1.9). Catalysed by acetyl-CoA C-acetyltransferase: SGR_1380, SGR_2138, SGR_4215, SGR_4450, SGR_5170, SGR_5494, SGR_6835, SGR_994; acetyl-CoA acyltransferase: SGR_5170, SGR_5494, SGR_1477, SGR_5204.
25) Butanoyl-CoA <=> Crotonoyl-CoA. Butanoyl-CoA + FAD <=> FADH2 + Crotonoyl-CoA (R01175, EC 1.3.3.6, 1.3.8.7). Catalysed by acyl-CoA oxidase: SGR_142, SGR_6404, SGR_6637; acyl-CoA dehydrogenase: SGR_1563, SGR_5810, SGR_6453.
26) Crotonoyl-CoA <=> (S)-3-Hydroxybutanoyl-CoA. (S)-3-Hydroxybutanoyl-CoA <=> Crotonoyl-CoA + H2O (R03026, EC 4.2.1.17). Catalysed by enoyl-CoA hydratase: SGR_1217, SGR_1219, SGR_2087, SGR_3090, SGR_329, SGR_5500, SGR_6832; 3-hydroxyacyl-CoA dehydrogenase / enoyl-CoA hydratase / 3-hydroxybutyryl-CoA epimerase: SGR_993.
27) (S)-3-Hydroxybutanoyl-CoA <=> Acetoacetyl-CoA. (S)-3-Hydroxybutanoyl-CoA + NAD+ <=> Acetoacetyl-CoA + NADH + H+ (R01975, EC 1.1.1.35). Catalysed by 3-hydroxyacyl-CoA dehydrogenase / enoyl-CoA hydratase / 3-hydroxybutyryl-CoA epimerase: SGR_993.
28) Acetoacetyl-CoA <=> Acetyl-CoA. 2 Acetyl-CoA <=> CoA + Acetoacetyl-CoA (R00238, EC 2.3.1.16, 2.3.1.9). Catalysed by acetyl-CoA C-acetyltransferase: SGR_1380, SGR_2138, SGR_4215, SGR_4450, SGR_5170, SGR_5494, SGR_6835, SGR_994; acetyl-CoA acyltransferase: SGR_5170, SGR_5494, SGR_1477, SGR_5204.

Citrate cycle (TCA cycle, Krebs cycle) (module M00009, complete in this genome)
1) Acetyl-CoA + Oxaloacetate <=> Citrate. Citrate + CoA <=> Acetyl-CoA + H2O + Oxaloacetate (R00351, EC 2.3.3.1). Catalysed by citrate synthase: SGR_1691, SGR_1692, SGR_3076, SGR_4826.
2) Citrate <=> Isocitrate. Citrate <=> cis-Aconitate + H2O (R01325, EC 4.2.1.3). Catalysed by aconitate hydratase: SGR_1506. Then: Isocitrate <=> cis-Aconitate + H2O (R01900, EC 4.2.1.3). Catalysed by aconitate hydratase: SGR_1506. Alternatively: Citrate <=> Isocitrate (R01324, EC 4.2.1.3). Catalysed by aconitate hydratase: SGR_1506.
3) Isocitrate <=> 2-Oxoglutarate. Isocitrate + NADP+ <=> Oxalosuccinate + NADPH + H+ (R01899, EC 1.1.1.42). Catalysed by isocitrate dehydrogenase: SGR_1224. Then: Oxalosuccinate <=> 2-Oxoglutarate + CO2 (R00268, EC 1.1.1.42). Catalysed by isocitrate dehydrogenase: SGR_1224. Alternatively: Isocitrate + NADP+ <=> 2-Oxoglutarate + CO2 + NADPH + H+ (R00267, EC 1.1.1.42). Catalysed by isocitrate dehydrogenase: SGR_1224.
4) 2-Oxoglutarate + Enzyme N6-(lipoyl)lysine => [Dihydrolipoyllysine-residue succinyltransferase] S-succinyldihydrolipoyllysine. 2-Oxoglutarate + Thiamin diphosphate <=> 3-Carboxy-1-hydroxypropyl-ThPP + CO2 (R00621, EC 1.2.4.2). Catalysed by multifunctional 2-oxoglutarate metabolism enzyme: SGR_2226. Then: 3-Carboxy-1-hydroxypropyl-ThPP + Enzyme N6-(lipoyl)lysine <=> [Dihydrolipoyllysine-residue succinyltransferase] S-succinyldihydrolipoyllysine + Thiamin diphosphate (R03316, EC 1.2.4.2). Catalysed by multifunctional 2-oxoglutarate metabolism enzyme: SGR_2226. Alternatively: 2-Oxoglutarate + Enzyme N6-(lipoyl)lysine <=> [Dihydrolipoyllysine-residue succinyltransferase] S-succinyldihydrolipoyllysine + CO2 (R01700, EC 1.2.4.2). Catalysed by multifunctional 2-oxoglutarate metabolism enzyme: SGR_2226.
5) [Dihydrolipoyllysine-residue succinyltransferase] S-succinyldihydrolipoyllysine => Succinyl-CoA + Enzyme N6-(dihydrolipoyl)lysine. Succinyl-CoA + Enzyme N6-(dihydrolipoyl)lysine <=> CoA + [Dihydrolipoyllysine-residue succinyltransferase] S-succinyldihydrolipoyllysine (R02570, EC 2.3.1.61). Catalysed by multifunctional 2-oxoglutarate metabolism enzyme: SGR_2226.
6) Enzyme N6-(dihydrolipoyl)lysine <=> Enzyme N6-(lipoyl)lysine. Enzyme N6-(dihydrolipoyl)lysine + NAD+ <=> Enzyme N6-(lipoyl)lysine + NADH + H+ (R07618, EC 1.8.1.4). Catalysed by dihydrolipoyl dehydrogenase: SGR_5330.
- Alternative to steps 4-5: 2-Oxoglutarate <=> Succinyl-CoA. 2 Reduced ferredoxin + Succinyl-CoA + CO2 + 2 H+ <=> 2 Oxidized ferredoxin + 2-Oxoglutarate + CoA (R01197, EC 1.2.7.11, 1.2.7.3). Catalysed by 2-oxoglutarate/2-oxoacid ferredoxin oxidoreductase subunit alpha: SGR_2929; 2-oxoglutarate/2-oxoacid ferredoxin oxidoreductase subunit beta: SGR_2930.
7) Succinyl-CoA <=> Succinate. ATP + Succinate + CoA <=> ADP + Orthophosphate + Succinyl-CoA (R00405, EC 6.2.1.5). Catalysed by succinyl-CoA synthetase alpha subunit: SGR_2722; succinyl-CoA synthetase beta subunit: SGR_2723.
8) Succinate <=> Fumarate. Quinone + Succinate <=> Hydroquinone + Fumarate (R02164, EC 1.3.5.1). Catalysed by succinate dehydrogenase flavoprotein subunit: SGR_2689, SGR_706; succinate dehydrogenase iron-sulfur subunit: SGR_2690, SGR_705; succinate dehydrogenase cytochrome b subunit: SGR_2687, SGR_707; succinate dehydrogenase membrane anchor subunit: SGR_2688.
9) Fumarate <=> (S)-Malate. (S)-Malate <=> Fumarate + H2O (R01082, EC 4.2.1.2). Catalysed by fumarate hydratase, class I: SGR_2481; fumarate hydratase, class II: SGR_2491.
10) (S)-Malate <=> Oxaloacetate. (S)-Malate + NAD+ <=> Oxaloacetate + NADH + H+ (R00342, EC 1.1.1.37). Catalysed by malate dehydrogenase: SGR_2711.

Pentose phosphate pathway (Pentose phosphate cycle) (module M00004, complete in this genome)
1) beta-D-Glucose 6-phosphate <=> D-Glucono-1,5-lactone 6-phosphate. beta-D-Glucose 6-phosphate + NADP+ <=> D-Glucono-1,5-lactone 6-phosphate + NADPH + H+ (R02736, EC 1.1.1.363, 1.1.1.49). Catalysed by glucose-6-phosphate 1-dehydrogenase: SGR_5586. Alternatively: beta-D-Glucose 6-phosphate + NAD+ <=> D-Glucono-1,5-lactone 6-phosphate + NADH + H+ (R10907, EC 1.1.1.363). Catalysed by glucose-6-phosphate 1-dehydrogenase: SGR_5586.
2) D-Glucono-1,5-lactone 6-phosphate <=> 6-Phospho-D-gluconate. D-Glucono-1,5-lactone 6-phosphate + H2O <=> 6-Phospho-D-gluconate (R02035, EC 3.1.1.31). Catalysed by 6-phosphogluconolactonase: SGR_5584; 6-phosphogluconolactonase: SGR_1314.
3) 6-Phospho-D-gluconate <=> D-Ribulose 5-phosphate. 6-Phospho-D-gluconate + NADP+ <=> D-Ribulose 5-phosphate + CO2 + NADPH + H+ (R01528, EC 1.1.1.44). Catalysed by 6-phosphogluconate dehydrogenase: SGR_3702, SGR_769. Alternatively: 6-Phospho-D-gluconate + NAD+ <=> D-Ribulose 5-phosphate + CO2 + NADH + H+ (R10221, EC 1.1.1.343). Catalysed by 6-phosphogluconate dehydrogenase: SGR_3702, SGR_769.
4) D-Ribulose 5-phosphate <=> D-Xylulose 5-phosphate (R01529, EC 5.1.3.1). Catalysed by ribulose-phosphate 3-epimerase: SGR_6063.
5) From the product of step 3: D-Ribulose 5-phosphate <=> D-Ribose 5-phosphate. D-Ribose 5-phosphate <=> D-Ribulose 5-phosphate (R01056, EC 5.3.1.6). Catalysed by ribose 5-phosphate isomerase B: SGR_4915.
6) D-Ribose 5-phosphate + D-Xylulose 5-phosphate <=> Sedoheptulose 7-phosphate + D-Glyceraldehyde 3-phosphate. Sedoheptulose 7-phosphate + D-Glyceraldehyde 3-phosphate <=> D-Ribose 5-phosphate + D-Xylulose 5-phosphate (R01641, EC 2.2.1.1). Catalysed by transketolase: SGR_4907, SGR_5588, SGR_921, SGR_922.
7) Sedoheptulose 7-phosphate + D-Glyceraldehyde 3-phosphate <=> D-Erythrose 4-phosphate + D-Fructose 6-phosphate (R08575, EC 2.2.1.2). Catalysed by transaldolase: SGR_5587.
8) D-Erythrose 4-phosphate + D-Xylulose 5-phosphate <=> D-Fructose 6-phosphate + D-Glyceraldehyde 3-phosphate. D-Fructose 6-phosphate + D-Glyceraldehyde 3-phosphate <=> D-Erythrose 4-phosphate + D-Xylulose 5-phosphate (R01067, EC 2.2.1.1). Catalysed by transketolase: SGR_4907, SGR_5588, SGR_921, SGR_922.
9) D-Fructose 6-phosphate <=> alpha-D-Glucose 6-phosphate. alpha-D-Glucose 6-phosphate <=> D-Fructose 6-phosphate (R13199, EC 5.3.1.9). Catalysed by glucose-6-phosphate isomerase: SGR_5578.
10) alpha-D-Glucose 6-phosphate <=> beta-D-Glucose 6-phosphate (R02739, EC 5.3.1.9). Catalysed by glucose-6-phosphate isomerase: SGR_5578.

Valine/isoleucine biosynthesis, pyruvate => valine / 2-oxobutanoate => isoleucine (module M00019, complete in this genome)
1) Pyruvate <=> (S)-2-Acetolactate. (S)-2-Acetolactate + CO2 <=> 2 Pyruvate (R00226, EC 2.2.1.6). Catalysed by acetolactate synthase I/II/III large subunit: SGR_2000, SGR_4789, SGR_6206; acetolactate synthase I/III small subunit: SGR_1999.
2) (S)-2-Acetolactate <=> 3-Hydroxy-3-methyl-2-oxobutanoic acid (R05071, EC 1.1.1.86). Catalysed by ketol-acid reductoisomerase: SGR_1998.
3) 3-Hydroxy-3-methyl-2-oxobutanoic acid => (R)-2,3-Dihydroxy-3-methylbutanoate. (R)-2,3-Dihydroxy-3-methylbutanoate + NADP+ <=> 3-Hydroxy-3-methyl-2-oxobutanoic acid + NADPH + H+ (R04440, EC 1.1.1.86). Catalysed by ketol-acid reductoisomerase: SGR_1998.
- Alternative to steps 2-3: (S)-2-Acetolactate => (R)-2,3-Dihydroxy-3-methylbutanoate. (R)-2,3-Dihydroxy-3-methylbutanoate + NADP+ <=> (S)-2-Acetolactate + NADPH + H+ (R04439, EC 1.1.1.86). Catalysed by ketol-acid reductoisomerase: SGR_1998.
4) (R)-2,3-Dihydroxy-3-methylbutanoate <=> 3-Methyl-2-oxobutanoic acid. (R)-2,3-Dihydroxy-3-methylbutanoate <=> 3-Methyl-2-oxobutanoic acid + H2O (R04441, EC 4.2.1.9). Catalysed by dihydroxy-acid dehydratase: SGR_4135.
5) 3-Methyl-2-oxobutanoic acid <=> L-Valine. L-Valine + 2-Oxoglutarate <=> 3-Methyl-2-oxobutanoic acid + L-Glutamate (R01214, EC 2.6.1.42). Catalysed by branched-chain amino acid aminotransferase: SGR_1982, SGR_5991.
6) New starting compound: 2-Oxobutanoate <=> (S)-2-Aceto-2-hydroxybutanoate. Pyruvate + 2-Oxobutanoate <=> (S)-2-Aceto-2-hydroxybutanoate + CO2 (R08648, EC 2.2.1.6). Catalysed by acetolactate synthase I/II/III large subunit: SGR_2000, SGR_4789, SGR_6206; acetolactate synthase I/III small subunit: SGR_1999.
7) (S)-2-Aceto-2-hydroxybutanoate <=> (R)-3-Hydroxy-3-methyl-2-oxopentanoate (R05069, EC 1.1.1.86). Catalysed by ketol-acid reductoisomerase: SGR_1998.
8) (R)-3-Hydroxy-3-methyl-2-oxopentanoate => (R)-2,3-Dihydroxy-3-methylpentanoate. (R)-2,3-Dihydroxy-3-methylpentanoate + NADP+ <=> (R)-3-Hydroxy-3-methyl-2-oxopentanoate + NADPH + H+ (R05068, EC 1.1.1.86). Catalysed by ketol-acid reductoisomerase: SGR_1998.
9) (R)-2,3-Dihydroxy-3-methylpentanoate <=> (S)-3-Methyl-2-oxopentanoic acid. (R)-2,3-Dihydroxy-3-methylpentanoate <=> (S)-3-Methyl-2-oxopentanoic acid + H2O (R05070, EC 4.2.1.9). Catalysed by dihydroxy-acid dehydratase: SGR_4135.
10) (S)-3-Methyl-2-oxopentanoic acid <=> L-Isoleucine. L-Isoleucine + 2-Oxoglutarate <=> (S)-3-Methyl-2-oxopentanoic acid + L-Glutamate (R02199, EC 2.6.1.42). Catalysed by branched-chain amino acid aminotransferase: SGR_1982, SGR_5991.

De novo purine biosynthesis, PRPP + glutamine => IMP (module M00048, complete in this genome)
1) 5-Phospho-alpha-D-ribose 1-diphosphate + L-Glutamine <=> 5-Phosphoribosylamine. 5-Phosphoribosylamine + Diphosphate + L-Glutamate <=> L-Glutamine + 5-Phospho-alpha-D-ribose 1-diphosphate + H2O (R01072, EC 2.4.2.14). Catalysed by amidophosphoribosyltransferase: SGR_3877.
2) 5-Phosphoribosylamine <=> 5'-Phosphoribosylglycinamide. ATP + 5-Phosphoribosylamine + Glycine <=> ADP + Orthophosphate + 5'-Phosphoribosylglycinamide (R04144, EC 6.3.4.13). Catalysed by phosphoribosylamine---glycine ligase: SGR_3859.
3) 5'-Phosphoribosylglycinamide <=> 5'-Phosphoribosyl-N-formylglycinamide. 10-Formyltetrahydrofolate + 5'-Phosphoribosylglycinamide <=> Tetrahydrofolate + 5'-Phosphoribosyl-N-formylglycinamide (R04325, EC 2.1.2.2). Catalysed by phosphoribosylglycinamide formyltransferase 1: SGR_2718.
4) 5'-Phosphoribosyl-N-formylglycinamide <=> 2-(Formamido)-N1-(5'-phosphoribosyl)acetamidine. ATP + 5'-Phosphoribosyl-N-formylglycinamide + L-Glutamine + H2O <=> ADP + Orthophosphate + 2-(Formamido)-N1-(5'-phosphoribosyl)acetamidine + L-Glutamate (R04463, EC 6.3.5.3). Catalysed by phosphoribosylformylglycinamidine synthase subunit PurS: SGR_3869; phosphoribosylformylglycinamidine synthase subunit PurQ / glutaminase: SGR_3870; phosphoribosylformylglycinamidine synthase subunit PurL: SGR_3871.
5) 2-(Formamido)-N1-(5'-phosphoribosyl)acetamidine <=> Aminoimidazole ribotide. ATP + 2-(Formamido)-N1-(5'-phosphoribosyl)acetamidine <=> ADP + Orthophosphate + Aminoimidazole ribotide (R04208, EC 6.3.3.1). Catalysed by phosphoribosylformylglycinamidine cyclo-ligase: SGR_3878.
6) Aminoimidazole ribotide <=> 5-Carboxyamino-1-(5-phospho-D-ribosyl)imidazole. ATP + Aminoimidazole ribotide + HCO3- <=> ADP + Orthophosphate + 5-Carboxyamino-1-(5-phospho-D-ribosyl)imidazole (R07404, EC 6.3.4.18). Catalysed by 5-(carboxyamino)imidazole ribonucleotide synthase: SGR_4477.
7) 5-Carboxyamino-1-(5-phospho-D-ribosyl)imidazole <=> 1-(5-Phospho-D-ribosyl)-5-amino-4-imidazolecarboxylate (R07405, EC 5.4.99.18). Catalysed by 5-(carboxyamino)imidazole ribonucleotide mutase: SGR_4478.
8) 1-(5-Phospho-D-ribosyl)-5-amino-4-imidazolecarboxylate <=> 1-(5'-Phosphoribosyl)-5-amino-4-(N-succinocarboxamide)-imidazole. ATP + 1-(5-Phospho-D-ribosyl)-5-amino-4-imidazolecarboxylate + L-Aspartate <=> ADP + Orthophosphate + 1-(5'-Phosphoribosyl)-5-amino-4-(N-succinocarboxamide)-imidazole (R04591, EC 6.3.2.6). Catalysed by phosphoribosylaminoimidazole-succinocarboxamide synthase: SGR_3862.
9) 1-(5'-Phosphoribosyl)-5-amino-4-(N-succinocarboxamide)-imidazole <=> 1-(5'-Phosphoribosyl)-5-amino-4-imidazolecarboxamide. 1-(5'-Phosphoribosyl)-5-amino-4-(N-succinocarboxamide)-imidazole <=> Fumarate + 1-(5'-Phosphoribosyl)-5-amino-4-imidazolecarboxamide (R04559, EC 4.3.2.2). Catalysed by adenylosuccinate lyase: SGR_6272.
10) 1-(5'-Phosphoribosyl)-5-amino-4-imidazolecarboxamide <=> 1-(5'-Phosphoribosyl)-5-formamido-4-imidazolecarboxamide. 10-Formyltetrahydrofolate + 1-(5'-Phosphoribosyl)-5-amino-4-imidazolecarboxamide <=> Tetrahydrofolate + 1-(5'-Phosphoribosyl)-5-formamido-4-imidazolecarboxamide (R04560, EC 2.1.2.3). Catalysed by phosphoribosylaminoimidazolecarboxamide formyltransferase / IMP cyclohydrolase: SGR_2717.
11) 1-(5'-Phosphoribosyl)-5-formamido-4-imidazolecarboxamide <=> IMP. IMP + H2O <=> 1-(5'-Phosphoribosyl)-5-formamido-4-imidazolecarboxamide (R01127, EC 3.5.4.10). Catalysed by phosphoribosylaminoimidazolecarboxamide formyltransferase / IMP cyclohydrolase: SGR_2717.

Glycolysis (Embden-Meyerhof pathway), glucose => pyruvate (module M00001, complete in this genome)
1) alpha-D-Glucose <=> alpha-D-Glucose 6-phosphate. ATP + alpha-D-Glucose <=> ADP + alpha-D-Glucose 6-phosphate (R01786, EC 2.7.1.2). Catalysed by glucokinase: SGR_1272, SGR_4056, glkA (SGR_5377), SGR_6432, SGR_6530. Alternatively: Polyphosphate + alpha-D-Glucose <=> Polyphosphate + alpha-D-Glucose 6-phosphate (R02189, EC 2.7.1.63). Catalysed by polyphosphate glucokinase: SGR_2471.
2) alpha-D-Glucose 6-phosphate <=> D-Fructose 6-phosphate. Reaction R13199 (SGR_5578), as in step 9 of module M00004.
3) D-Fructose 6-phosphate <=> D-Fructose 1,6-bisphosphate. ATP + D-Fructose 6-phosphate <=> ADP + D-Fructose 1,6-bisphosphate (R00756, EC 2.7.1.11). Catalysed by ATP-dependent phosphofructokinase / diphosphate-dependent phosphofructokinase: SGR_2110, SGR_6306.
4) D-Fructose 1,6-bisphosphate <=> Glycerone phosphate + D-Glyceraldehyde 3-phosphate (R01068, EC 4.1.2.13). Catalysed by fructose-bisphosphate aldolase, class II: SGR_285, SGR_3418.
5) Glycerone phosphate <=> D-Glyceraldehyde 3-phosphate. D-Glyceraldehyde 3-phosphate <=> Glycerone phosphate (R01015, EC 5.3.1.1). Catalysed by triosephosphate isomerase (TIM): SGR_5575.
6) D-Glyceraldehyde 3-phosphate <=> 3-Phospho-D-glyceroyl phosphate. D-Glyceraldehyde 3-phosphate + Orthophosphate + NAD+ <=> 3-Phospho-D-glyceroyl phosphate + NADH + H+ (R01061, EC 1.2.1.12). Catalysed by glyceraldehyde 3-phosphate dehydrogenase (phosphorylating): SGR_5573, SGR_936.
7) 3-Phospho-D-glyceroyl phosphate <=> 3-Phospho-D-glycerate. ATP + 3-Phospho-D-glycerate <=> ADP + 3-Phospho-D-glyceroyl phosphate (R01512, EC 2.7.2.3). Catalysed by phosphoglycerate kinase: SGR_5574.
8) 3-Phospho-D-glycerate <=> 2-Phospho-D-glycerate. 2-Phospho-D-glycerate <=> 3-Phospho-D-glycerate (R01518, EC 5.4.2.11). Catalysed by 2,3-bisphosphoglycerate-dependent phosphoglycerate mutase: SGR_4005.
9) 2-Phospho-D-glycerate <=> Phosphoenolpyruvate. 2-Phospho-D-glycerate <=> Phosphoenolpyruvate + H2O (R00658, EC 4.2.1.11). Catalysed by enolase 1/2/3: SGR_4439, SGR_6721.
10) Phosphoenolpyruvate <=> Pyruvate. ATP + Pyruvate <=> ADP + Phosphoenolpyruvate (R00200, EC 2.7.1.40). Catalysed by pyruvate kinase: SGR_2113, SGR_5516.

Histidine biosynthesis, PRPP => histidine (module M00026, complete in this genome)
1) 5-Phospho-alpha-D-ribose 1-diphosphate <=> 1-(5-Phospho-D-ribosyl)-ATP. 1-(5-Phospho-D-ribosyl)-ATP + Diphosphate <=> ATP + 5-Phospho-alpha-D-ribose 1-diphosphate (R01071, EC 2.4.2.17). Catalysed by ATP phosphoribosyltransferase: SGR_6095.
2) 1-(5-Phospho-D-ribosyl)-ATP <=> Phosphoribosyl-AMP. 1-(5-Phospho-D-ribosyl)-ATP + H2O <=> Phosphoribosyl-AMP + Diphosphate (R04035, EC 3.6.1.31). Catalysed by phosphoribosyl-ATP pyrophosphohydrolase: SGR_6094.
3) Phosphoribosyl-AMP <=> 5-(5-Phospho-D-ribosylaminoformimino)-1-(5-phosphoribosyl)-imidazole-4-carboxamide. Phosphoribosyl-AMP + H2O <=> 5-(5-Phospho-D-ribosylaminoformimino)-1-(5-phosphoribosyl)-imidazole-4-carboxamide (R04037, EC 3.5.4.19). Catalysed by phosphoribosyl-AMP cyclohydrolase: SGR_5464.
4) 5-(5-Phospho-D-ribosylaminoformimino)-1-(5-phosphoribosyl)-imidazole-4-carboxamide <=> N-(5'-Phospho-D-1'-ribulosylformimino)-5-amino-1-(5''-phospho-D-ribosyl)-4-imidazolecarboxamide (R04640, EC 5.3.1.16). Catalysed by phosphoribosyl isomerase A: SGR_5455.
5) N-(5'-Phospho-D-1'-ribulosylformimino)-5-amino-1-(5''-phospho-D-ribosyl)-4-imidazolecarboxamide <=> D-erythro-1-(Imidazol-4-yl)glycerol 3-phosphate. N-(5'-Phospho-D-1'-ribulosylformimino)-5-amino-1-(5''-phospho-D-ribosyl)-4-imidazolecarboxamide + L-Glutamine <=> D-erythro-1-(Imidazol-4-yl)glycerol 3-phosphate + 1-(5'-Phosphoribosyl)-5-amino-4-imidazolecarboxamide + L-Glutamate (R04558, EC 4.3.2.10). Catalysed by imidazole glycerol-phosphate synthase subunit HisF: SGR_5457; imidazole glycerol-phosphate synthase subunit HisH: SGR_5454.
6) D-erythro-1-(Imidazol-4-yl)glycerol 3-phosphate <=> 3-(Imidazol-4-yl)-2-oxopropyl phosphate. D-erythro-1-(Imidazol-4-yl)glycerol 3-phosphate <=> 3-(Imidazol-4-yl)-2-oxopropyl phosphate + H2O (R03457, EC 4.2.1.19). Catalysed by imidazoleglycerol-phosphate dehydratase: SGR_5452.
7) 3-(Imidazol-4-yl)-2-oxopropyl phosphate <=> L-Histidinol phosphate. L-Histidinol phosphate + 2-Oxoglutarate <=> 3-(Imidazol-4-yl)-2-oxopropyl phosphate + L-Glutamate (R03243, EC 2.6.1.9). Catalysed by histidinol-phosphate aminotransferase: SGR_3647, SGR_5451, SGR_5639.
8) L-Histidinol phosphate <=> L-Histidinol. L-Histidinol phosphate + H2O <=> L-Histidinol + Orthophosphate (R03013, EC 3.1.3.15). Catalysed by histidinol-phosphatase: SGR_2314.
9) L-Histidinol <=> L-Histidinal. L-Histidinol + NAD+ <=> L-Histidinal + NADH + H+ (R03012, EC 1.1.1.23). Catalysed by histidinol dehydrogenase: SGR_5450.
10) L-Histidinal <=> L-Histidine. L-Histidinal + H2O + NAD+ <=> L-Histidine + NADH + H+ (R01163, EC 1.1.1.23). Catalysed by histidinol dehydrogenase: SGR_5450.

Lysine biosynthesis, succinyl-DAP pathway, aspartate => lysine (module M00016, complete in this genome)
1) L-Aspartate <=> 4-Phospho-L-aspartate. ATP + L-Aspartate <=> ADP + 4-Phospho-L-aspartate (R00480, EC 2.7.2.4). Catalysed by aspartate kinase: ask (SGR_3372), griJ (SGR_4250).
2) 4-Phospho-L-aspartate <=> L-Aspartate 4-semialdehyde. L-Aspartate 4-semialdehyde + Orthophosphate + NADP+ <=> 4-Phospho-L-aspartate + NADPH + H+ (R02291, EC 1.2.1.11). Catalysed by aspartate-semialdehyde dehydrogenase: asd (SGR_3371), asd2 (SGR_4887).
3) L-Aspartate 4-semialdehyde <=> (2S,4S)-4-Hydroxy-2,3,4,5-tetrahydrodipicolinate. L-Aspartate 4-semialdehyde + Pyruvate <=> (2S,4S)-4-Hydroxy-2,3,4,5-tetrahydrodipicolinate + H2O (R10147, EC 4.3.3.7). Catalysed by 4-hydroxy-tetrahydrodipicolinate synthase: SGR_1776, SGR_208, SGR_5607, SGR_6422, SGR_6431.
4) (2S,4S)-4-Hydroxy-2,3,4,5-tetrahydrodipicolinate <=> 2,3,4,5-Tetrahydrodipicolinate. 2,3,4,5-Tetrahydrodipicolinate + NAD+ + H2O <=> (2S,4S)-4-Hydroxy-2,3,4,5-tetrahydrodipicolinate + NADH + H+ (R04198, EC 1.17.1.8). Catalysed by 4-hydroxy-tetrahydrodipicolinate reductase: SGR_1781. Alternatively: 2,3,4,5-Tetrahydrodipicolinate + NADP+ + H2O <=> (2S,4S)-4-Hydroxy-2,3,4,5-tetrahydrodipicolinate + NADPH + H+ (R04199, EC 1.17.1.8). Catalysed by 4-hydroxy-tetrahydrodipicolinate reductase: SGR_1781.
5) 2,3,4,5-Tetrahydrodipicolinate <=> N-Succinyl-2-L-amino-6-oxoheptanedioate. Succinyl-CoA + 2,3,4,5-Tetrahydrodipicolinate + H2O <=> CoA + N-Succinyl-2-L-amino-6-oxoheptanedioate (R04365, EC 2.3.1.117). Catalysed by 2,3,4,5-tetrahydropyridine-2,6-dicarboxylate N-succinyltransferase: SGR_5606.
6) N-Succinyl-2-L-amino-6-oxoheptanedioate <=> N-Succinyl-LL-2,6-diaminoheptanedioate. N-Succinyl-LL-2,6-diaminoheptanedioate + 2-Oxoglutarate <=> N-Succinyl-2-L-amino-6-oxoheptanedioate + L-Glutamate (R04475, EC 2.6.1.17). Catalysed by acetylornithine/N-succinyldiaminopimelate aminotransferase: SGR_5963; N-succinyldiaminopimelate aminotransferase: SGR_3424.
7) N-Succinyl-LL-2,6-diaminoheptanedioate <=> LL-2,6-Diaminoheptanedioate. N-Succinyl-LL-2,6-diaminoheptanedioate + H2O <=> Succinate + LL-2,6-Diaminoheptanedioate (R02734, EC 3.5.1.18). Catalysed by succinyl-diaminopimelate desuccinylase: SGR_2386.
8) LL-2,6-Diaminoheptanedioate <=> meso-2,6-Diaminoheptanedioate (R02735, EC 5.1.1.7). Catalysed by diaminopimelate epimerase: SGR_1727.
9) meso-2,6-Diaminoheptanedioate <=> L-Lysine. meso-2,6-Diaminoheptanedioate <=> L-Lysine + CO2 (R00451, EC 4.1.1.20). Catalysed by diaminopimelate decarboxylase: SGR_2183, SGR_2680, SGR_773.

Methionine biosynthesis, aspartate => homoserine => methionine (module M00017, complete in this genome)
1) L-Aspartate <=> 4-Phospho-L-aspartate. Reaction R00480 (ask, griJ), as in step 1 of module M00016.
2) 4-Phospho-L-aspartate <=> L-Aspartate 4-semialdehyde. Reaction R02291 (asd, asd2), as in step 2 of module M00016.
3) L-Aspartate 4-semialdehyde <=> L-Homoserine. L-Homoserine + NAD+ <=> L-Aspartate 4-semialdehyde + NADH + H+ (R01773, EC 1.1.1.3). Catalysed by homoserine dehydrogenase: SGR_2182. Alternatively: L-Homoserine + NADP+ <=> L-Aspartate 4-semialdehyde + NADPH + H+ (R01775, EC 1.1.1.3). Catalysed by homoserine dehydrogenase: SGR_2182.
4) L-Homoserine <=> O-Succinyl-L-homoserine. Succinyl-CoA + L-Homoserine <=> CoA + O-Succinyl-L-homoserine (R01777, EC 2.3.1.46). Catalysed by homoserine O-acetyltransferase/O-succinyltransferase: SGR_6646.
5) O-Succinyl-L-homoserine <=> L-Cystathionine. O-Succinyl-L-homoserine + L-Cysteine <=> L-Cystathionine + Succinate (R03260, EC 2.5.1.48). Catalysed by cystathionine gamma-synthase: SGR_2579.
6) From the product of step 3: L-Homoserine <=> O-Phospho-L-homoserine. ATP + L-Homoserine <=> ADP + O-Phospho-L-homoserine (R01771, EC 2.7.1.39). Catalysed by homoserine kinase: SGR_2180.
7) O-Phospho-L-homoserine <=> L-Cystathionine. Reaction R13363. No gene is listed for this step.
8) L-Cystathionine <=> L-Homocysteine. L-Cystathionine + H2O <=> L-Homocysteine + Ammonia + Pyruvate (R01286, EC 4.4.1.13). Catalysed by cysteine-S-conjugate beta-lyase: SGR_3417.
9) L-Homocysteine <=> L-Methionine. 5-Methyltetrahydrofolate + L-Homocysteine <=> Tetrahydrofolate + L-Methionine (R00946, EC 2.1.1.13). Catalysed by 5-methyltetrahydrofolate--homocysteine methyltransferase: SGR_5847. Alternatively: 5-Methyltetrahydropteroyltri-L-glutamate + L-Homocysteine <=> Tetrahydropteroyltri-L-glutamate + L-Methionine (R04405, EC 2.1.1.14). Catalysed by 5-methyltetrahydropteroyltriglutamate--homocysteine methyltransferase: SGR_1212.
